Cardiolipin Biosynthesis CL(i-13:0/i-16:0/i-16:0/17:0) (SMP0444110)

Organism: Homo sapiens
Category: Metabolite Pathway / Metabolic

Description:
Cardiolipin (CL) is an important component of the inner mitochondrial membrane where it constitutes about 20% of the total lipid composition. It is essential for the optimal function of numerous enzymes that are involved in mitochondrial energy metabolism (Wikipedia). Cardiolipin biosynthesis occurs mainly in the mitochondria, but there also exists an alternative synthesis route for CDP-diacylglycerol that takes place in the endoplasmic reticulum. This second route may supplement this pathway. All membrane-localized enzymes are coloured dark green in the image. First, dihydroxyacetone phosphate (or glycerone phosphate) from glycolysis is used by the cytosolic enzyme glycerol-3-phosphate dehydrogenase [NAD(+)] to synthesize sn-glycerol 3-phosphate. Second, the mitochondrial outer membrane enzyme glycerol-3-phosphate acyltransferase esterifies an acyl-group to the sn-1 position of sn-glycerol 3-phosphate to form 1-acyl-sn-glycerol 3-phosphate (lysophosphatidic acid or LPA). Third, the enzyme 1-acyl-sn-glycerol-3-phosphate acyltransferase converts LPA into phosphatidic acid (PA or 1,2-diacyl-sn-glycerol 3-phosphate) by esterifying an acyl-group to the sn-2 position of the glycerol backbone. PA is then transferred to the inner mitochondrial membrane to continue cardiolipin synthesis. Fourth, magnesium-dependent phosphatidate cytidylyltransferase catalyzes the conversion of PA into CDP-diacylglycerol. Fifth, CDP-diacylglycerol--glycerol-3-phosphate 3-phosphatidyltransferase synthesizes phosphatidylglycerophosphate (PGP). Sixth, phosphatidylglycerophosphatase and protein-tyrosine phosphatase dephosphorylates PGP to form phosphatidylglycerol (PG). Last, cardiolipin synthase catalyzes the synthesis of cardiolipin by transferring a phosphatidyl group from a second CDP-diacylglycerol to PG. It requires a divalent metal cation cofactor.

References:
PMID 16678169, PMID 21173190, PMID 22409430, PMID 18238778, PMID 24549054, PMID 7772607, PMID 14702039, PMID 17974005